One subsystem of AGORA2 Escherichia coli FRIK1997, a genome-scale metabolic model of Escherichia coli FRIK1997, version 2.01: 33 reactions and 36 genes.

1. 3-hydroxycinnamate hydroxylase, EC 1.14.13.-
   3-hydroxycinnamic acid + H+ + NADH + O2 -> 2,3-dihydroxicinnamic acid + H2O + NAD+  (cytosol)
   Genes: BC48_RS02810

2. 2,3-dihydroxycinnamate 1,2-dioxygenase, EC 1.13.11.16
   2,3-dihydroxicinnamic acid + O2 -> H+ + 2-hydroxy-6-ketononatrienedioate  (cytosol)
   Genes: BC48_RS02815

3. 2-hydroxy-6-ketononotrienedioate hydrolase, EC 3.7.1.14
   H2O + 2-hydroxy-6-ketononatrienedioate -> Fumarate + H+ + 2-Oxopent-4-enoate  (cytosol)
   Genes: BC48_RS02820

4. 2-oxopent-4-enoate hydratase, EC 4.2.1.80
   H2O + 2-Oxopent-4-enoate -> 4-Hydroxy-2-oxopentanoate  (cytosol)
   Genes: WP_000160723.1 or BC48_RS02825

5. 4-hydroxy-2-oxopentanoate aldolase, EC 4.1.3.39
   4-Hydroxy-2-oxopentanoate -> Acetaldehyde + Pyruvate  (cytosol)
   Genes: (BC48_RS02835 or WP_001013510.1) or (WP_001013510.1 or BC48_RS02835)

6. 3-(3-hydroxy-phenyl)propionate hydroxylase, EC 1.14.13.-
   3-(3-hydroxy-phenyl)propionate + H+ + NADH + O2 -> 3-(2,3-Dihydroxyphenyl)propanoate + H2O + NAD+  (cytosol)
   Genes: BC48_RS02810

7. 2,3-dihydroxypheylpropionate 1,2-dioxygenase, EC 1.13.11.16
   3-(2,3-Dihydroxyphenyl)propanoate + O2 -> H+ + 2-Hydroxy-6-oxonona-2,4-diene-1,9-dioate  (cytosol)
   Genes: BC48_RS02815

8. 2-hydroxy-6-ketonona-2,4-dienedioic acid hydrolase, EC 3.7.1.-
   H2O + 2-Hydroxy-6-oxonona-2,4-diene-1,9-dioate -> H+ + 2-Oxopent-4-enoate + Succinate  (cytosol)
   Genes: BC48_RS02820

9. 3-deoxy-D-arabino-heptulosonate 7-phosphate synthetase, EC 4.1.2.15
   D-Erythrose 4-phosphate + H2O + Phosphoenolpyruvate -> 2-Dehydro-3-deoxy-D-arabino-heptonate 7-phosphate + phosphate  (cytosol)
   Genes: (BC48_RS19050 or BC48_RS04865 or BC48_RS13065) and unknown genes

10. 3-dehydroquinate synthase, EC 4.2.3.4
   2-Dehydro-3-deoxy-D-arabino-heptonate 7-phosphate -> 3-Dehydroquinate + phosphate  (cytosol)
   Genes: WP_000439863.1 or BC48_RS23055

11. 3-dehydroquinate dehydratase, irreversible, EC 4.2.1.10
   3-Dehydroquinate -> 3-Dehydroshikimate + H2O  (cytosol)
   Genes: BC48_RS12980

12. shikimate dehydrogenase, EC 1.1.1.25
   3-Dehydroshikimate + H+ + NADPH <-> NADP+ + Shikimate  (cytosol)
   Genes: BC48_RS22600 or BC48_RS12975 or WP_000451254.1 or WP_000383479.1

13. shikimate:NAD+ 3-oxidoreductase
   NAD+ + Shikimate <-> 3-Dehydroshikimate + H+ + NADH  (cytosol)
   Genes: WP_000383479.1

14. shikimate kinase, EC 2.7.1.71
   ATP + Shikimate -> ADP + H+ + Shikimate 5-phosphate  (cytosol)
   Genes: 1005480.3.4332_1.peg

15. 3-phosphoshikimate 1-carboxyvinyltransferase, EC 2.5.1.19
   Phosphoenolpyruvate + Shikimate 5-phosphate <-> 5-O-(1-Carboxyvinyl)-3-phosphoshikimate + phosphate  (cytosol)
   Genes: 1005480.3.1169_6.peg

16. chorismate synthase, EC 4.2.3.5
   5-O-(1-Carboxyvinyl)-3-phosphoshikimate -> chorismate + phosphate  (cytosol)
   Genes: 1005480.3.3263.peg

17. chorismate mutase, EC 5.4.99.5
   chorismate -> Prephenate  (cytosol)
   Genes: 1005480.3.3527_10_13.peg or 1005480.3.3528_10_23.peg

18. L-arogenate aminotransferase
   L-Arogenate + 2-Oxoglutarate <-> L-glutamate + Prephenate  (cytosol)
   Genes: BC48_RS21575 or WP_001303670.1

19. Phenylalanine Transaminase, EC 2.6.1.1, 2.6.1.42, 2.6.1.5, 2.6.1.57, 2.6.1.58, 2.6.1.9
   2-Oxoglutarate + L-phenylalanine <-> L-glutamate + keto-phenylpyruvate  (cytosol)
   Genes: 1005480.3.1189_16_21.peg or 1005480.3.1189_16_21.peg or 1005480.3.2849_20.peg or 1005480.3.5153_16.peg

20. L-arogenate:2-oxoglutarate aminotransferase, EC 2.6.1.57
   L-Arogenate + Oxaloacetate <-> L-aspartate + Prephenate  (cytosol)
   Genes: 1005480.3.1189_16_21.peg or 1005480.3.1189_16_21.peg or 1005480.3.2849_20.peg or 1005480.3.5153_16.peg

21. prephenate dehydratase, EC 4.2.1.51
   H+ + Prephenate -> CO2 + H2O + keto-phenylpyruvate  (cytosol)
   Genes: 1005480.3.3527_10_13.peg

22. L-quinate:NADP+ 3-oxidoreductase
   NADP+ + Quinate <-> 3-Dehydroquinate + H+ + NADPH  (cytosol)
   Genes: WP_000383479.1

23. Quinate:NAD+ 5-oxidoreductase
   NAD+ + Quinate <-> 3-Dehydroquinate + H+ + NADH  (cytosol)
   Genes: WP_000383479.1

24. Melilotate 3-monooxygenase, EC 1.14.13.4
   H+ + Melilotate + NADH + O2 -> 3-(2,3-Dihydroxyphenyl)propanoate + H2O + NAD+  (cytosol)
   Genes: BC48_RS02810

25. Phenylacetate Coenzyme A Ligase, EC 6.2.1.30
   ATP + CoA + phenylacetate -> AMP + phenylacetyl-CoA(4-) + Diphosphate  (cytosol)

26. predicted multicomponent oxygenase/reductase subunit for phenylacetic acid degradation, EC 1.14.13.149
   H2O + O2 + phenylacetyl-CoA(4-) -> cis-dihydrodiol derivative of phenylacetyl-CoA  (cytosol)

27. Beta-ketoadipyl-CoA thiolase, EC 2.3.1.16
   CoA + cis-dihydrodiol derivative of phenylacetyl-CoA + H2O -> Acetyl-CoA + 3-hydroxyadipyl-CoA  (cytosol)

28. L-Phenylalanine Carboxy-Lyase, EC 4.1.1.28, 4.1.1.53
   H+ + L-phenylalanine -> CO2 + 2-phenylethanamine  (cytosol)
   Genes: BC48_RS26685 or WP_001005582.1

29. Phenylpropanoate Dioxygenase, EC 1.14.12.19
   H+ + NADH + O2 + Phenylpropanoate -> cis-3-(3-carboxyethyl)-3,5-cyclohexadiene-1,2-diol + NAD+  (cytosol)
   Genes: BC48_RS18735 or BC48_RS18740 or (BC48_RS18755 and BC48_RS18745)

30. 2,3-dihydroxyphenylpropionate dehydrogenase, EC 1.3.1.87
   cis-3-(3-carboxyethyl)-3,5-cyclohexadiene-1,2-diol + NAD+ -> 3-(2,3-Dihydroxyphenyl)propanoate + H+ + NADH  (cytosol)
   Genes: BC48_RS18750

31. L-Phenylalanine ammonia-lyase
   L-phenylalanine <-> trans-Cinnamate + Ammonium  (cytosol)
   Genes: WP_001301840.1 or BC48_RS31060

32. Cinnamate dioxygenase, EC 1.14.12.19, 1.14.12.-
   trans-Cinnamate + H+ + NADH + O2 -> cis-3-(3-carboxyethenyl)-3,5-cyclohexadiene-1,2-diol + NAD+  (cytosol)
   Genes: BC48_RS18735 or BC48_RS18740

33. 2,3-dihydroxycinnamate dehydrogenase, EC 1.3.1.87
   cis-3-(3-carboxyethenyl)-3,5-cyclohexadiene-1,2-diol + NAD+ -> 2,3-dihydroxicinnamic acid + H+ + NADH  (cytosol)
   Genes: BC48_RS18750

Genes: BC48_RS02810, 1005480.3.3527_10_13.peg, 1005480.3.3528_10_23.peg, 1005480.3.3263.peg, BC48_RS18735, BC48_RS18740, BC48_RS19050, BC48_RS04865, BC48_RS13065, BC48_RS18750, BC48_RS02815, WP_000439863.1, BC48_RS23055, BC48_RS12980, BC48_RS02820, BC48_RS02835, WP_001013510.1, BC48_RS21575, WP_001303670.1, 1005480.3.1189_16_21.peg, 1005480.3.2849_20.peg, 1005480.3.5153_16.peg, WP_000160723.1, BC48_RS02825, BC48_RS26685, WP_001005582.1, BC48_RS18755, BC48_RS18745, 1005480.3.1169_6.peg, WP_001301840.1, BC48_RS31060, WP_000383479.1, BC48_RS22600, BC48_RS12975, WP_000451254.1, 1005480.3.4332_1.peg

Subsystem: Phenylalanine metabolism